De Novo Triacylglycerol Biosynthesis TG(24:0/18:3(9Z,12Z,15Z)/20:4(8Z,11Z,14Z,17Z)) (SMP0154055)

Organism: Bos taurus
Category: Metabolite Pathway / Metabolic
Propagated by homology from SMP0020530

Description:
A triglyceride (TG, triacylglycerol, TAG, or triacylglyceride) is an ester derived from glycerol and three fatty acids. Triglycerides are the main constituents of body fat in humans and other animals, as well as vegetable fat. They are also present in the blood to enable the bidirectional transference of adipose fat and blood glucose from the liver, and are a major component of human skin oils. (Wikipedia) De novo biosynthesis of triglycerides is also known as the phosphatidic acid pathway, and it is mainly associated with the liver and adipose tissue. All membrane-localized enzymes are coloured dark green in the image. First, dihydroxyacetone phosphate (or glycerone phosphate) from glycolysis is used by the cytosolic enzyme glycerol-3-phosphate dehydrogenase [NAD(+)] to synthesize sn-glycerol 3-phosphate. Second, the mitochondrial outer membrane enzyme glycerol-3-phosphate acyltransferase esterifies an acyl-group to the sn-1 position of sn-glycerol 3-phosphate to form 1-acyl-sn-glycerol 3-phosphate (lysophosphatidic acid or LPA). The next three steps are localized to the endoplasmic reticulum membrane. The enzyme 1-acyl-sn-glycerol-3-phosphate acyltransferase converts LPA into phosphatidic acid (1,2-diacyl-sn-glycerol 3-phosphate) by esterifying an acyl-group to the sn-2 position of the glycerol backbone. Next, magnesium-dependent phosphatidate phosphatase catalyzes the conversion of phosphatidic acid into diacylglycerol. Last, the enzyme diacylglycerol O-acyltransferase synthesizes triacylglycerol from diacylglycerol and a fatty acyl-CoA.

Proteins:
Glycerol-3-phosphate dehydrogenase [NAD(+)], cytoplasmic (GPD1, Q5EA88); Glycerol-3-phosphate dehydrogenase [NAD(+)], cytoplasmic (GPD1, Q2HJE6); Glycerol-3-phosphate acyltransferase; 1-acyl-sn-glycerol-3-phosphate acyltransferase

Genes in the diagram:
GPAM, AGPAT1, LPIN1, DGAT1

Metabolites:
Coenzyme A; DG(24:0/18:3(9Z,12Z,15Z)/0:0); Dihydroxyacetone phosphate; Eicosatetraenoyl-CoA; Glycerol 3-phosphate; Hydrogen Ion; LysoPA(24:0/0:0); NAD; NADH; PA(24:0/18:3(9Z,12Z,15Z)); Phosphate; Tetracosanoyl-CoA  ; TG(24:0/18:3(9Z,12Z,15Z)/20:4(8Z,11Z,14Z,17Z)); Water; α-Linolenoyl-CoA

Reactions among these elements:
1. Dihydroxyacetone phosphate + NADH => Glycerol 3-phosphate + NAD; enzyme: Glycerol-3-phosphate dehydrogenase [NAD(+)], cytoplasmic (GPD1)
2. Tetracosanoyl-CoA   + Glycerol 3-phosphate => Coenzyme A + LysoPA(24:0/0:0); enzyme: Glycerol-3-phosphate acyltransferase (GNPAT)
3. LysoPA(24:0/0:0) + α-Linolenoyl-CoA => Coenzyme A + PA(24:0/18:3(9Z,12Z,15Z)); enzyme: 1-Acyl-sn-glycerol-3-phosphate acyltransferase
4. PA(24:0/18:3(9Z,12Z,15Z)) + Water => DG(24:0/18:3(9Z,12Z,15Z)/0:0) + Phosphate; enzyme: Phosphatidate phosphatase
5. DG(24:0/18:3(9Z,12Z,15Z)/0:0) + Eicosatetraenoyl-CoA => TG(24:0/18:3(9Z,12Z,15Z)/20:4(8Z,11Z,14Z,17Z)) + Coenzyme A; enzyme: Diacylglycerol O-acyltransferase

References:
PMID 16305752, PMID 16276094, PMID 11860120, PMID 19393038, PMID 11827942, PMID 12077321